One subsystem of Path2Models BMID000000141308, a genome-scale metabolic model of Klebsiella pneumoniae (strain 342): 1 reaction and 3 genes.
The model assigns no subsystems; reactions are grouped by the KEGG pathway of their KEGG reaction, so a group may be only a fragment of its pathway. Arrows are two-way because the pipeline did not curate directions.

1. 3-beta-hydroxysteroid dehydrogenase, EC 1.1.1.-, 1.1.1.145
   H(+) + NADH(2-) + campest-4-en-3-one <-> campest-4-en-3beta-ol + NAD(+)  (intracellular)
   Genes: MetaCyc_GI0B_2175_MONOMER or MetaCyc_GI0B_2822_MONOMER or MetaCyc_GI0B_3123_MONOMER

Genes: MetaCyc_GI0B_2175_MONOMER, MetaCyc_GI0B_2822_MONOMER, MetaCyc_GI0B_3123_MONOMER

Subsystem: Brassinosteroid biosynthesis